lipid IVA biosynthesis in Pseudomonas putida KT2440
Subsystem of RA11 (SystemsBioinformatics/pub-data), a genome-scale metabolic model of Pseudomonas putida KT2440. It holds 6 reactions and 6 genes.

1. UDP-N-acetylglucosamine acyltransferase (UDPNACETYLGLUCOSAMACYLTRANS-RXN), EC 2.3.1.129
   HMA + UDP-N-acetyl-alpha-D-glucosamine → Acyl carrier protein + UDP-3-O-[(3R)-3-hydroxymyristoyl]-N-acetyl-alpha-D-glucosamine  (system)
   Genes: PP_1603

2. UDP-3-O-acyl-N-acetylglucosamine deacetylase (UDPACYLGLCNACDEACETYL-RXN), EC 3.5.1.108
   UDP-3-O-[(3R)-3-hydroxymyristoyl]-N-acetyl-alpha-D-glucosamine + H2O → acetate + UDP-3-O-(3-hydroxymyristoyl)-alpha-D-glucosamine  (system)
   Genes: PP_1343

3. UDP-3-O-(3-hydroxymyristoyl)glucosamine N-acyltransferase (UDPHYDROXYMYRGLUCOSAMNACETYLTRANS-RXN), EC 2.3.1.191
   HMA + UDP-3-O-(3-hydroxymyristoyl)-alpha-D-glucosamine → Acyl carrier protein + UDP-2-N,3-O-bis[(3R)-3-hydroxytetradecanoyl]-alpha-D-glucosamine + H+  (system)
   Genes: PP_1601

4. UDP-2,3-diacylglucosamine diphosphatase (LIPIDXSYNTHESIS-RXN), EC 3.6.1.54
   UDP-2-N,3-O-bis[(3R)-3-hydroxytetradecanoyl]-alpha-D-glucosamine + H2O → lipid X + 2 H+ + UMP  (system)
   Genes: PP_2902

5. lipid A disaccharide synthase (LIPIDADISACCHARIDESYNTH-RXN), EC 2.4.1.182
   lipid X + UDP-2-N,3-O-bis[(3R)-3-hydroxytetradecanoyl]-alpha-D-glucosamine → lipid A disaccharide + H+ + UDP  (system)
   Genes: PP_1604

6. tetraacyldisaccharide 4'-kinase (TETRAACYLDISACC4KIN-RXN), EC 2.7.1.130
   ATP + lipid A disaccharide → ADP + lipid IVA + H+  (system)
   Genes: PP_1900

Genes: PP_1343, PP_1900, PP_2902, PP_1603, PP_1601, PP_1604